pyruvate fermentation to butanoate in an organism or community that the file does not name
Subsystem of GCA_001314995.1 (dienerlab/2026_strain_course), a genome-scale metabolic model of an organism or community that the file does not name. It holds 4 reactions and 2 genes.

- ATP + Butyrate ⇌ ADP + Butanoylphosphate in the cytosol. ATP:butanoate 1-phosphotransferase (EC 2.7.2.7, 2.7.2.1, 2.7.2.15, 2.7.2.14), encoded by CP012938_1_2647.
- H+ + ATP + Isobutyrate ⇌ ADP + 2-Methylpropionyl phosphate in the cytosol. ATP:branched-chain-fatty-acid 1-phosphotransferase (EC 2.7.2.7, 2.7.2.1, 2.7.2.15, 2.7.2.14), encoded by CP012938_1_2647.
- CO2 + H+ + Acetyl-CoA + 2 Reducedferredoxin ⇌ Pyruvate + CoA + 2 Oxidizedferredoxin in the cytosol. pyruvate ferredoxin oxidoreductase (EC 1.2.7.1), no gene assigned.
- 2 NADH + 2 Oxidizedferredoxin + Crotonyl-CoA → 2 NAD + Butyryl-CoA + 2 Reducedferredoxin in the cytosol. Butyryl-CoA dehydrogenase (Etf complex) (EC 1.3.1.109), encoded by CP012938_1_1829.

Genes: CP012938_1_2647, CP012938_1_1829